iEcan (maureencarey/paradigm): Methionine Metabolism
Organism: an organism or community that the file does not name
4 reactions.
The model file names no subsystems; reactions are grouped by the subsystem or pathway that their identifiers have in BiGG, VMH, KEGG or MetaCyc, so a group may be only a fragment of its pathway.

- S-Adenosyl-L-methionine + 2 3 Carboxy 3 aminopropyl L histidine -> S-Adenosyl-L-homocysteine + 2 3 Carboxy 3 methylammonio propyl L histidine + H+ in the cytoplasm. Diphthine synthase (EC 2.1.1.98), no gene assigned.
- Hydrogen sulfide + O-Succinyl-L-homoserine -> L-Homocysteine + Succinate in the cytoplasm. O succinylhomoserine lyase  H2S (EC 2.5.1.-, 2.5.1.48), no gene assigned.
- S-Adenosyl-L-methionine + L-Homocysteine -> S-Adenosyl-L-homocysteine + H+ + L-Methionine in the cytoplasm. Homocysteine S-methyltransferase (EC 2.1.1.10), no gene assigned.
- L-Homocysteine + S-Methyl-L-methionine -> H+ + 2 L-Methionine in the cytoplasm. Homocysteine Methyltransferase (EC 2.1.1.10), no gene assigned.